Cardiolipin Biosynthesis CL(20:4(5Z,8Z,11Z,14Z)/20:3(11Z,14Z,17Z)/20:3(11Z,14Z,17Z)/18:0) (SMP0333584)

Organism: Mus musculus
Category: Metabolite Pathway / Metabolic

Description:
Cardiolipin (CL) is an important component of the inner mitochondrial membrane where it constitutes about 20% of the total lipid composition. It is essential for the optimal function of numerous enzymes that are involved in mitochondrial energy metabolism (Wikipedia). Cardiolipin biosynthesis occurs mainly in the mitochondria, but there also exists an alternative synthesis route for CDP-diacylglycerol that takes place in the endoplasmic reticulum. This second route may supplement this pathway. All membrane-localized enzymes are coloured dark green in the image. First, dihydroxyacetone phosphate (or glycerone phosphate) from glycolysis is used by the cytosolic enzyme glycerol-3-phosphate dehydrogenase [NAD(+)] to synthesize sn-glycerol 3-phosphate. Second, the mitochondrial outer membrane enzyme glycerol-3-phosphate acyltransferase esterifies an acyl-group to the sn-1 position of sn-glycerol 3-phosphate to form 1-acyl-sn-glycerol 3-phosphate (lysophosphatidic acid or LPA). Third, the enzyme 1-acyl-sn-glycerol-3-phosphate acyltransferase converts LPA into phosphatidic acid (PA or 1,2-diacyl-sn-glycerol 3-phosphate) by esterifying an acyl-group to the sn-2 position of the glycerol backbone. PA is then transferred to the inner mitochondrial membrane to continue cardiolipin synthesis. Fourth, magnesium-dependent phosphatidate cytidylyltransferase catalyzes the conversion of PA into CDP-diacylglycerol. Fifth, CDP-diacylglycerol--glycerol-3-phosphate 3-phosphatidyltransferase synthesizes phosphatidylglycerophosphate (PGP). Sixth, phosphatidylglycerophosphatase and protein-tyrosine phosphatase dephosphorylates PGP to form phosphatidylglycerol (PG). Last, cardiolipin synthase catalyzes the synthesis of cardiolipin by transferring a phosphatidyl group from a second CDP-diacylglycerol to PG. It requires a divalent metal cation cofactor.

References:
PMID 3027100, PMID 3755721, PMID 3015943, PMID 1721057, PMID 16682971, PMID 16141072